One subsystem of SRR9275515.asm1 (Gibbons-Lab/2021_microbiome_course_data), a genome-scale metabolic model of an organism or community that the file does not name: 4 reactions and 1 gene.
The model file names no subsystems; reactions are grouped by the subsystem or pathway that their identifiers have in BiGG, VMH, KEGG or MetaCyc, so a group may be only a fragment of its pathway.

- Coenzyme A + R Mevalonate + 2 Nicotinamide adenine dinucleotide phosphate <-> 2 H+ + Hydroxymethylglutaryl CoA + 2 Nicotinamide adenine dinucleotide phosphate - reduced in the cytosol. Hydroxymethylglutaryl CoA reductase (EC 1.1.1.34), no gene assigned. MetaNetX MNXR100659.
- ATP + R Mevalonate -> R 5 Phosphomevalonate + ADP + H+ in the cytosol. Mevalonate kinase  atp (EC 2.7.1.36), encoded by k141_32_42. Rhea 17065, 17066; KEGG R02245; MetaNetX MNXR101495.
- R 5 Phosphomevalonate + ATP -> R 5 Diphosphomevalonate + ADP in the cytosol. Phosphomevalonate kinase (EC 2.7.4.2), no gene assigned. Rhea 16341, 16342; KEGG R03245; MetaNetX MNXR103043.
- R 5 Diphosphomevalonate + ATP -> ADP + CO2 + Isopentenyl diphosphate + Phosphate in the cytosol. Diphosphomevalonate decarboxylase (EC 4.1.1.33), no gene assigned. Rhea 23732, 23733; KEGG R01121; MetaNetX MNXR97776.

Subsystem: Sterol Biosynthesis